Valine, leucine and isoleucine biosynthesis - Brucella abortus NCTC 10505
KEGG pathway babc00290
Organism: Brucella abortus NCTC 10505 (Prokaryotes > Bacteria > Alphaproteobacteria > Brucella)
Derived from the reference map by orthology, which does not show that the pathway is active here.
Class: Metabolism > Amino acid metabolism

[Valine/isoleucine biosynthesis, pyruvate => valine / 2-oxobutanoate => isoleucine (module M00019, complete in this genome)]
(1) Pyruvate => (S)-2-Acetolactate. (S)-2-Acetolactate + CO2 <=> 2 Pyruvate (R00226, EC 2.2.1.6). Catalysed by acetolactate synthase I/II/III large subunit: DO78_2768, ilvB (DO78_1280); acetolactate synthase I/III small subunit: ilvN (DO78_1279).
(2) (S)-2-Acetolactate <=> 3-Hydroxy-3-methyl-2-oxobutanoic acid (R05071, EC 1.1.1.86). Catalysed by ketol-acid reductoisomerase: ilvC (DO78_1273).
(3) 3-Hydroxy-3-methyl-2-oxobutanoic acid <=> (R)-2,3-Dihydroxy-3-methylbutanoate. (R)-2,3-Dihydroxy-3-methylbutanoate + NADP+ <=> 3-Hydroxy-3-methyl-2-oxobutanoic acid + NADPH + H+ (R04440, EC 1.1.1.86). Catalysed by ketol-acid reductoisomerase: ilvC.
- Alternative to steps 2-3: (S)-2-Acetolactate => (R)-2,3-Dihydroxy-3-methylbutanoate. (R)-2,3-Dihydroxy-3-methylbutanoate + NADP+ <=> (S)-2-Acetolactate + NADPH + H+ (R04439, EC 1.1.1.86). Catalysed by ketol-acid reductoisomerase: ilvC.
(4) (R)-2,3-Dihydroxy-3-methylbutanoate => 3-Methyl-2-oxobutanoic acid. (R)-2,3-Dihydroxy-3-methylbutanoate <=> 3-Methyl-2-oxobutanoic acid + H2O (R04441, EC 4.2.1.9). Catalysed by dihydroxy-acid dehydratase: ilvD (DO78_28).
(5) 3-Methyl-2-oxobutanoic acid => L-Valine. L-Valine + 2-Oxoglutarate <=> 3-Methyl-2-oxobutanoic acid + L-Glutamate (R01214, EC 2.6.1.42). Catalysed by branched-chain amino acid aminotransferase: DO78_2507.
(6) New starting compound: 2-Oxobutanoate => (S)-2-Aceto-2-hydroxybutanoate. Pyruvate + 2-Oxobutanoate <=> (S)-2-Aceto-2-hydroxybutanoate + CO2 (R08648, EC 2.2.1.6). Catalysed by acetolactate synthase I/II/III large subunit: DO78_2768, ilvB; acetolactate synthase I/III small subunit: ilvN.
(7) (S)-2-Aceto-2-hydroxybutanoate <=> (R)-3-Hydroxy-3-methyl-2-oxopentanoate (R05069, EC 1.1.1.86). Catalysed by ketol-acid reductoisomerase: ilvC.
(8) (R)-3-Hydroxy-3-methyl-2-oxopentanoate <=> (R)-2,3-Dihydroxy-3-methylpentanoate. (R)-2,3-Dihydroxy-3-methylpentanoate + NADP+ <=> (R)-3-Hydroxy-3-methyl-2-oxopentanoate + NADPH + H+ (R05068, EC 1.1.1.86). Catalysed by ketol-acid reductoisomerase: ilvC.
(9) (R)-2,3-Dihydroxy-3-methylpentanoate => (S)-3-Methyl-2-oxopentanoic acid. (R)-2,3-Dihydroxy-3-methylpentanoate <=> (S)-3-Methyl-2-oxopentanoic acid + H2O (R05070, EC 4.2.1.9). Catalysed by dihydroxy-acid dehydratase: ilvD.
(10) (S)-3-Methyl-2-oxopentanoic acid => L-Isoleucine. L-Isoleucine + 2-Oxoglutarate <=> (S)-3-Methyl-2-oxopentanoic acid + L-Glutamate (R02199, EC 2.6.1.42). Catalysed by branched-chain amino acid aminotransferase: DO78_2507.

[Leucine biosynthesis, 2-oxoisovalerate => 2-oxoisocaproate (module M00432, complete in this genome)]
(1) 3-Methyl-2-oxobutanoic acid + Acetyl-CoA => alpha-Isopropylmalate. alpha-Isopropylmalate + CoA <=> Acetyl-CoA + 3-Methyl-2-oxobutanoic acid + H2O (R01213, EC 2.3.3.13). Catalysed by 2-isopropylmalate synthase: DO78_604, leuA (DO78_1443).
(2) alpha-Isopropylmalate <=> (2R,3S)-3-Isopropylmalate. alpha-Isopropylmalate <=> 2-Isopropylmaleate + H2O (R03968, EC 4.2.1.33). Catalysed by 3-isopropylmalate/(R)-2-methylmalate dehydratase large subunit: leuC (DO78_1753); 3-isopropylmalate/(R)-2-methylmalate dehydratase small subunit: leuD (DO78_2705). Then: (2R,3S)-3-Isopropylmalate <=> 2-Isopropylmaleate + H2O (R04001, EC 4.2.1.33). Catalysed by 3-isopropylmalate/(R)-2-methylmalate dehydratase large subunit: leuC; 3-isopropylmalate/(R)-2-methylmalate dehydratase small subunit: leuD.
(3) (2R,3S)-3-Isopropylmalate => 4-Methyl-2-oxopentanoate. (2R,3S)-3-Isopropylmalate + NAD+ <=> (2S)-2-Isopropyl-3-oxosuccinate + NADH + H+ (R04426, EC 1.1.1.85). Catalysed by 3-isopropylmalate dehydrogenase: leuB (DO78_2712). Then: 4-Methyl-2-oxopentanoate + CO2 <=> (2S)-2-Isopropyl-3-oxosuccinate (R01652). Non-enzymatic.

[Isoleucine biosynthesis, pyruvate => 2-oxobutanoate (module M00535, partly present)]
(1) Pyruvate => (R)-2-Methylmalate. Reaction R07399. No gene is listed for this step.
(2) (R)-2-Methylmalate => 2-Methylmaleate. (R)-2-Methylmalate <=> 2-Methylmaleate + H2O (R03896, EC 4.2.1.35). Catalysed by 3-isopropylmalate/(R)-2-methylmalate dehydratase large subunit: leuC; 3-isopropylmalate/(R)-2-methylmalate dehydratase small subunit: leuD.
(3) 2-Methylmaleate => D-erythro-3-Methylmalate. 2-Methylmaleate + H2O <=> D-erythro-3-Methylmalate (R03898, EC 4.2.1.35). Catalysed by 3-isopropylmalate/(R)-2-methylmalate dehydratase large subunit: leuC; 3-isopropylmalate/(R)-2-methylmalate dehydratase small subunit: leuD.
(4) D-erythro-3-Methylmalate => 2-Oxobutanoate. 2-Oxobutanoate + CO2 + NADH + H+ <=> D-erythro-3-Methylmalate + NAD+ (R00994, EC 1.1.1.85). Catalysed by 3-isopropylmalate dehydrogenase: leuB.

[Further reactions]
- L-Threonine => 2-Oxobutanoate. L-Threonine <=> 2-Oxobutanoate + Ammonia (R00996, EC 4.3.1.19). Catalysed by threonine dehydratase: ilvA (DO78_960).
- L-Leucine <=> 4-Methyl-2-oxopentanoate. L-Leucine + 2-Oxoglutarate <=> 4-Methyl-2-oxopentanoate + L-Glutamate (R01090, EC 2.6.1.42). Catalysed by branched-chain amino acid aminotransferase: DO78_2507.

[Other genes on the map]
- DO78_603: putative 2-isopropylmalate synthase

[Modules complete in this genome]
- Valine/isoleucine biosynthesis, pyruvate => valine / 2-oxobutanoate => isoleucine (M00019)
- Isoleucine biosynthesis, threonine => 2-oxobutanoate => isoleucine (M00570)
- Leucine biosynthesis, 2-oxoisovalerate => 2-oxoisocaproate (M00432)
